Nitrogen metabolism in Mycobacterium abscessus 4S 0726 RB
Subsystem of AGORA2 Mycobacterium abscessus 4S 0726 RB, a genome-scale metabolic model of Mycobacterium abscessus 4S 0726 RB, version 2.01. It holds 7 reactions and 5 genes.
Reactions are grouped by the subsystem they have in other AGORA2 strains.

- Cyanate + H2O -> Carbamate in the cytoplasm. carbamate hydro-lyase (EC 4.2.1.104), encoded by HK00_RS02235 or HK00_RS20895.
- Carbamate + 2 H+ <-> CO2 + Ammonium in the cytoplasm. carbamate hydro-lyase (EC 4.2.1.104), encoded by HK00_RS20895 or HK00_RS02235.
- Cyanate + H+ + Bicarbonate <-> Carbamate + CO2 in the cytoplasm. Cyanate C-N-lyase, encoded by HK00_RS02235 or HK00_RS20895.
- NADH + 2 Nitric oxide + 2 O2 -> H+ + NAD+ + 2 Nitrate in the cytoplasm. nitric oxide dioxygenase (EC 1.14.12.17), encoded by 1001727.3.2371_87.peg or 1001727.3.3632_87.peg.
- H+ + NADH + Nitrate -> H2O + NAD+ + Nitrite in the cytoplasm. nitrate reductase NADH (EC 1.7.1.1), encoded by 1001727.3.1687_34.peg.
- H+ + NADPH + Nitrate -> H2O + NADP+ + Nitrite in the cytoplasm. nitrate reductase NADPH (EC 1.7.1.3), encoded by 1001727.3.1687_34.peg.
- NADPH + 2 Nitric oxide + 2 O2 -> H+ + NADP+ + 2 Nitrate in the cytoplasm. nitric oxide dioxygenase (EC 1.14.12.17), encoded by 1001727.3.2371_87.peg or 1001727.3.3632_87.peg.

Genes: HK00_RS02235, HK00_RS20895, 1001727.3.2371_87.peg, 1001727.3.3632_87.peg, 1001727.3.1687_34.peg